XR_SR (itsamit/BovineGut): Transport (part 1 of 2)
Organism: an organism or community that the file does not name
172 reactions and 117 genes.
The model file names no subsystems; reactions are grouped by the subsystem or pathway that their identifiers have in BiGG, VMH, KEGG or MetaCyc, so a group may be only a fragment of its pathway.

reaction | equation | compartment | EC | gene rule | PMID
rxn05561_c0sr: Transport of dicarboxylates extracellular | H+ [extracellular space] + Fumarate [extracellular space] ⇌ Fumarate [c0sr] + H+ [c0sr] | several | 2.A.56.-.- | fig|6666666.1104745.peg.2548 | -
rxn10118_c0sr: hydrogenase (ubiquinone-8: 2 protons) | H2 [c0sr] + Ubiquinone-8 [c0sr] + 2 H+ [c0sr] → Ubiquinol-8 [c0sr] + 2 H+ [extracellular space] | several | 1.18.99.1 | (fig|6666666.1104745.peg.1752) and unknown genes | -
rxn05654_c0sr: Transport of succinate extracellular | Succinate [c0sr] + H+ [c0sr] → Succinate [extracellular space] + H+ [extracellular space] | several | 2.A.56.-.- | fig|6666666.1104745.peg.2548 | -
rxn05654_c0pr: Transport of succinate extracellular | Succinate [extracellular space] + H+ [extracellular space] ⇌ Succinate [c0pr] + H+ [c0pr] | several | 2.A.56.-.- | fig|6666666.670881.peg.1132 | -
rxn05614_c0sr: L-methionine R-oxide transport via ABC system | L-methionine R-oxide [extracellular space] + H2O [c0sr] + ATP [c0sr] → L-methionine R-oxide [c0sr] + ADP [c0sr] + Phosphate [c0sr] + H+ [c0sr] | several | - | (fig|6666666.1104745.peg.1311 or fig|6666666.1104745.peg.1770) and (fig|6666666.1104745.peg.1313 or fig|6666666.1104745.peg.1769) and unknown gene | -
rxn10344_c0sr: Lead (Pb+2) ABC transporter | Pb [c0sr] + H2O [c0sr] + ATP [c0sr] → Pb [extracellular space] + ADP [c0sr] + Phosphate [c0sr] + H+ [c0sr] | several | - | fig|6666666.1104745.peg.1025 or fig|6666666.1104745.peg.927 or fig|6666666.1104745.peg.2806 or fig|6666666.1104745.peg.2805 or fig|6666666.1104745.peg.2233 or fig|6666666.1104745.peg.2466 | -
rxn11268_c0sr: phosphate ABC transporter permease protein | PPi [extracellular space] + H+ [extracellular space] ⇌ PPi [c0sr] + H+ [c0sr] | several | - | fig|6666666.1104745.peg.2551 | -
rxn05647_c0sr: salicin transport via PEP:Pyr PTS | Salicin [extracellular space] + Phosphoenolpyruvate [c0sr] ⇌ Salicin-6P [c0sr] + Pyruvate [c0sr] | several | - | (fig|6666666.1104745.peg.2294) and unknown gene and (fig|6666666.1104745.peg.2294) and (fig|6666666.1104745.peg.2294) and (fig|6666666.1104745.peg.1798) | -
rxn05569_c0sr: D-glucosamine transport via PEP:Pyr PTS | GLUM [extracellular space] + Phosphoenolpyruvate [c0sr] ⇌ D-Glucosamine phosphate [c0sr] + Pyruvate [c0sr] | several | - | unknown gene and (fig|6666666.1104745.peg.1798) | -
rxn05560_c0sr: D-fructose transport via PEP:Pyr PTS | D-Fructose [extracellular space] + Phosphoenolpyruvate [c0sr] ⇌ D-fructose-1-phosphate [c0sr] + Pyruvate [c0sr] | several | - | (fig|6666666.1104745.peg.1924) and unknown gene and (fig|6666666.1104745.peg.1924) and (fig|6666666.1104745.peg.1924) and (fig|6666666.1104745.peg.1798) | -
rxn05617_c0sr: mannitol transport via PEP:Pyr PTS | D-Mannitol [extracellular space] + Phosphoenolpyruvate [c0sr] ⇌ D-mannitol-1-phosphate [c0sr] + Pyruvate [c0sr] | several | - | (fig|6666666.1104745.peg.1798) and (fig|6666666.1104745.peg.1478) and (fig|6666666.1104745.peg.1478) and unknown gene and (fig|6666666.1104745.peg.1478) | -
rxn05607_c0sr: maltose transport via PEP:Pyr PTS | Maltose [extracellular space] + Phosphoenolpyruvate [c0sr] ⇌ maltose-6-phosphate [c0sr] + Pyruvate [c0sr] | several | - | unknown genes and (fig|6666666.1104745.peg.1798) and unknown gene | -
rxn05655_c0sr: sucrose transport via PEP:Pyr PTS | Sucrose [extracellular space] + Phosphoenolpyruvate [c0sr] ⇌ 6-Phosphosucrose [c0sr] + Pyruvate [c0sr] | several | - | (fig|6666666.1104745.peg.1887) and (fig|6666666.1104745.peg.1887) and unknown gene and (fig|6666666.1104745.peg.1798) | -
rxn05567_c0sr: Galactitol transport via PEP:Pyr PTS | Dulcose [extracellular space] + Phosphoenolpyruvate [c0sr] ⇌ Galactitol 1-phosphate [c0sr] + Pyruvate [c0sr] | several | - | (fig|6666666.1104745.peg.224) and (fig|6666666.1104745.peg.223) and unknown genes and (fig|6666666.1104745.peg.1798) | -
rxn05485_c0sr: N-Acetyl-D-glucosamine transport via PEP:Pyr PTS | N-Acetyl-D-glucosamine [extracellular space] + Phosphoenolpyruvate [c0sr] ⇌ Pyruvate [c0sr] + N-Acetyl-D-glucosamine 6-phosphate [c0sr] | several | - | unknown gene and (fig|6666666.1104745.peg.2482 or fig|6666666.1104745.peg.2689) and (fig|6666666.1104745.peg.1798) and (fig|6666666.1104745.peg.2482 or fig|6666666.1104745.peg.2689) | -
rxn05501_c0sr: arbutin transport via PEP:Pyr PTS | Ursin [extracellular space] + Phosphoenolpyruvate [c0sr] ⇌ Arbutin-6P [c0sr] + Pyruvate [c0sr] | several | - | (fig|6666666.1104745.peg.2294) and (fig|6666666.1104745.peg.1798) and (fig|6666666.1104745.peg.2294) and unknown gene and (fig|6666666.1104745.peg.2294) | -
rxn10184_c0sr: D-sorbitol transport via PEP:Pyr PTS | Sorbitol [extracellular space] + Phosphoenolpyruvate [c0sr] ⇌ Sorbitol 6-phosphate [c0sr] + Pyruvate [c0sr] | several | - | (fig|6666666.1104745.peg.1866) and (fig|6666666.1104745.peg.1798) and unknown genes | -
rxn05610_c0sr: D-mannose transport via PEP:Pyr PTS | D-Mannose [extracellular space] + Phosphoenolpyruvate [c0sr] ⇌ D-mannose-6-phosphate [c0sr] + Pyruvate [c0sr] | several | - | fig|6666666.1104745.peg.2115 or fig|6666666.1104745.peg.2223 or ((fig|6666666.1104745.peg.1798) and (fig|6666666.1104745.peg.2118) and (fig|6666666.1104745.peg.2116 or fig|6666666.1104745.peg.2224) and unknown gene and (fig|6666666.1104745.peg.2225 or fig|6666666.1104745.peg.2117)) | -
rxn02005_c0sr: trehalose transport via PEP:Pyr PTS | TRHL [extracellular space] + Phosphoenolpyruvate [c0sr] ⇌ Trehalose 6-phosphate [c0sr] + Pyruvate [c0sr] | several | - | unknown genes and (fig|6666666.1104745.peg.1798) | -
rxn05221_c0sr: Na plus Proline L symporter | L-Proline [extracellular space] + Na+ [extracellular space] ⇌ L-Proline [c0sr] + Na+ [c0sr] | several | - | fig|6666666.1104745.peg.1175 | -
rxn05516_c0sr: Cadmium translocating P type ATPase | Cd2+ [c0sr] + H2O [c0sr] + ATP [c0sr] → Cd2+ [extracellular space] + ADP [c0sr] + Phosphate [c0sr] + H+ [c0sr] | several | 3.6.3.3, 3.6.3.46, 3.A.3.-.- | fig|6666666.1104745.peg.1025 or fig|6666666.1104745.peg.927 or fig|6666666.1104745.peg.2806 or fig|6666666.1104745.peg.2805 or fig|6666666.1104745.peg.2233 or fig|6666666.1104745.peg.2466 | -
rxn05517_c0sr: cadminum transport out via antiport | H+ [extracellular space] + K+ [extracellular space] + Cd2+ [c0sr] ⇌ H+ [c0sr] + K+ [c0sr] + Cd2+ [extracellular space] | several | - | fig|6666666.1104745.peg.1402 | -
rxn05516_c0pr: Cadmium translocating P type ATPase | Cd2+ [c0pr] + H2O [c0pr] + ATP [c0pr] ⇌ ADP [c0pr] + Phosphate [c0pr] + H+ [c0pr] + Cd2+ [extracellular space] | several | 3.6.3.3, 3.6.3.46, 3.A.3.-.- | fig|6666666.670881.peg.260 or fig|6666666.670881.peg.670 | -
rxn10147_c0sr: Cob(1)alamin transport via ABC system | Cbl [extracellular space] + H2O [c0sr] + ATP [c0sr] → Cbl [c0sr] + ADP [c0sr] + Phosphate [c0sr] + H+ [c0sr] | several | 3.6.3.33 | unknown gene and (fig|6666666.1104745.peg.2416) and unknown genes | -
rxn05319_c0sr: H2Ot5 | H2O [c0sr] → H2O [extracellular space] | several | - | unknown gene | -
rxn05298_c0sr: Na plus glutamate symport | L-Glutamate [extracellular space] + Na+ [extracellular space] ⇌ L-Glutamate [c0sr] + Na+ [c0sr] | several | - | fig|6666666.1104745.peg.1319 or fig|6666666.1104745.peg.2194 or fig|6666666.1104745.peg.1140 or fig|6666666.1104745.peg.2220 | -
rxn05297_c0sr: GLUt2 | L-Glutamate [extracellular space] + H+ [extracellular space] ⇌ L-Glutamate [c0sr] + H+ [c0sr] | several | - | fig|6666666.1104745.peg.1319 | -
rxn05500_c0sr: L-arabinose transport via proton symport | L-Arabinose [extracellular space] + H+ [extracellular space] ⇌ H+ [c0sr] + L-Arabinose [c0sr] | several | - | fig|6666666.1104745.peg.1987 | -
rxn05526_c0sr: chromate transport out via proton antiport | chromate [c0sr] + H+ [extracellular space] ⇌ chromate [extracellular space] + H+ [c0sr] | several | 2.A.51.-.- | fig|6666666.1104745.peg.477 or fig|6666666.1104745.peg.476 | -
rxn05526_c0pr: chromate transport out via proton antiport | chromate [c0pr] + H+ [extracellular space] ⇌ H+ [c0pr] + chromate [extracellular space] | several | 2.A.51.-.- | fig|6666666.670881.peg.2784 or fig|6666666.670881.peg.2785 | -
rxn12405_c0sr: transport of (r)-3-hydroxybutanoate [extraorganism-cytosol](passive) | (R)-3-Hydroxybutanoate [extracellular space] ⇌ (R)-3-Hydroxybutanoate [c0sr] | several | - | fig|6666666.1104745.peg.1742 | -
rxn05571_c0sr: D gluconate transport via proton symport reversible | GLCN [extracellular space] + H+ [extracellular space] ⇌ GLCN [c0sr] + H+ [c0sr] | several | - | fig|6666666.1104745.peg.2706 | -
rxn05466_c0sr: Ammonia transport via diffusion | NH3 [extracellular space] ⇌ NH3 [c0sr] | several | - | fig|6666666.1104745.peg.104 | -
rxn10181_c0sr: NMN permease | Nicotinamide ribonucleotide [extracellular space] ⇌ Nicotinamide ribonucleotide [c0sr] | several | - | fig|6666666.1104745.peg.2952 | -
rxn05219_c0sr: nonpolar amino acid transporting ATPase | L-Methionine [extracellular space] + H2O [c0sr] + ATP [c0sr] → ADP [c0sr] + Phosphate [c0sr] + L-Methionine [c0sr] + H+ [c0sr] | several | 3.6.3.22 | (fig|6666666.1104745.peg.1770 or fig|6666666.1104745.peg.1311) and (fig|6666666.1104745.peg.1313 or fig|6666666.1104745.peg.1769) and unknown gene | -
rxn10113_c0sr: cytochrome oxidase bo3 (ubiquinol-8: 2.5 protons) | 0.5 O2 [c0sr] + 2.5 H+ [c0sr] + Ubiquinol-8 [c0sr] → H2O [c0sr] + 2.5 H+ [extracellular space] + Ubiquinone-8 [c0sr] | several | - | ((fig|6666666.1104745.peg.1751) and (fig|6666666.1104745.peg.1752)) or (unknown gene and (fig|6666666.1104745.peg.1578) and unknown genes and (fig|6666666.1104745.peg.1750) and unknown genes | -
rxn10180_c0sr: Pantothenate sodium symporter | PAN [extracellular space] + Na+ [extracellular space] ⇌ PAN [c0sr] + Na+ [c0sr] | several | - | fig|6666666.1104745.peg.1916 | -
rxn05671_c0sr: D-xylose transport in via proton symport | Xylose [extracellular space] + H+ [extracellular space] ⇌ H+ [c0sr] + Xylose [c0sr] | several | - | fig|6666666.1104745.peg.1987 | -
rxn05183_c0sr: D methionine transport via ABC system | D-Methionine [extracellular space] + H2O [c0sr] + ATP [c0sr] → D-Methionine [c0sr] + ADP [c0sr] + Phosphate [c0sr] + H+ [c0sr] | several | 7.4.2.j | (fig|6666666.1104745.peg.1770 or fig|6666666.1104745.peg.1311) and (fig|6666666.1104745.peg.1313 or fig|6666666.1104745.peg.1769) and unknown gene | -
rxn05217_c0sr: Aspartate-H+ symport | L-Aspartate [extracellular space] + H+ [extracellular space] ⇌ L-Aspartate [c0sr] + H+ [c0sr] | several | - | unknown gene and (fig|6666666.1104745.peg.2548) | -
rxn05496_c0sr: L-alanine transport in via proton symport | L-Alanine [extracellular space] + H+ [extracellular space] ⇌ L-Alanine [c0sr] + H+ [c0sr] | several | - | fig|6666666.1104745.peg.2549 | -
rxn05202_c0sr: Xanthine ion-coupled transport | XAN [extracellular space] + H+ [extracellular space] ⇌ XAN [c0sr] + H+ [c0sr] | several | 2.A.40.-.- | fig|6666666.1104745.peg.2647 | -
rxn10122_c0sr: NADH dehydrogenase (ubiquinone-8 & 3.5 protons) | NADH [c0sr] + 4.5 H+ [c0sr] + Ubiquinone-8 [c0sr] ⇌ NAD [c0sr] + 3.5 H+ [extracellular space] + Ubiquinol-8 [c0sr] | several | 1.6.5.3 | unknown gene and (fig|6666666.1104745.peg.23) and unknown gene and (fig|6666666.1104745.peg.24) and unknown genes | -
rxn05508_c0sr: L-asparagine transport in via proton symport | L-Asparagine [extracellular space] + H+ [extracellular space] ⇌ L-Asparagine [c0sr] + H+ [c0sr] | several | - | fig|6666666.1104745.peg.2548 | -
rxn05515_c0sr: ATP phosphohydrolase vitamin B12 importing | Vitamin B12r [extracellular space] + H2O [c0sr] + ATP [c0sr] → Vitamin B12r [c0sr] + ADP [c0sr] + Phosphate [c0sr] + H+ [c0sr] | several | 3.6.3.33 | unknown genes and (fig|6666666.1104745.peg.2416) | -
rxn05494_c0sr: D alanine transport via proton symport | D-Alanine [extracellular space] + H+ [extracellular space] ⇌ D-Alanine [c0sr] + H+ [c0sr] | several | 2.A.3.1.- | fig|6666666.1104745.peg.2549 | -
rxn05566_c0sr: D-galactose transport in via proton symport | Galactose [extracellular space] + H+ [extracellular space] ⇌ H+ [c0sr] + Galactose [c0sr] | several | - | fig|6666666.1104745.peg.1987 or fig|6666666.1104745.peg.820 or fig|6666666.1104745.peg.859 or fig|6666666.1104745.peg.2095 | -
rxn05207_c0sr: Na+/malate symporter | L-Malate [extracellular space] + Na+ [extracellular space] ⇌ L-Malate [c0sr] + Na+ [c0sr] | several | - | fig|6666666.1104745.peg.1792 | -
rxn05605_c0sr: Maltose permease MAL31 | H+ [extracellular space] + L-Malate [extracellular space] ⇌ H+ [c0sr] + L-Malate [c0sr] | several | 2.A.56.-.- | fig|6666666.1104745.peg.2548 or fig|6666666.1104745.peg.1792 | -
rxn05312_c0sr: Inorganic phosphate transporter | Phosphate [extracellular space] + H+ [extracellular space] → Phosphate [c0sr] + H+ [c0sr] | several | 2.A.20.-.- | fig|6666666.1104745.peg.2551 | -
rxn05315_c0sr: ZN2t4 | Zn2+ [c0sr] + K+ [extracellular space] + H+ [extracellular space] ⇌ Zn2+ [extracellular space] + K+ [c0sr] + H+ [c0sr] | several | - | fig|6666666.1104745.peg.1402 | -
rxn05315_c0pr: ZN2t4 | K+ [c0pr] + Zn2+ [extracellular space] + H+ [c0pr] ⇌ Zn2+ [c0pr] + H+ [extracellular space] + K+ [extracellular space] | several | - | unknown gene | -
rxn05663_c0sr: L-tryptophan transport in via proton symport | L-Tryptophan [extracellular space] + H+ [extracellular space] ⇌ L-Tryptophan [c0sr] + H+ [c0sr] | several | 2.A.3.1.- | fig|6666666.1104745.peg.2698 | -
rxn05153_c0sr: sulfate transporting ATPase | Sulfate [extracellular space] + H2O [c0sr] + ATP [c0sr] → ADP [c0sr] + Phosphate [c0sr] + Sulfate [c0sr] + H+ [c0sr] | several | 3.6.3.25 | (fig|6666666.1104745.peg.1305) and (fig|6666666.1104745.peg.1306) and (fig|6666666.1104745.peg.1302) and (fig|6666666.1104745.peg.1301) | -
rxn05195_c0sr: ATP phosphohydrolase ferric ion transporting | fe3 [extracellular space] + H2O [c0sr] + ATP [c0sr] → fe3 [c0sr] + ADP [c0sr] + Phosphate [c0sr] + H+ [c0sr] | several | 3.6.3.30, 7.2.2.e | unknown gene | -
rxn05209_c0sr: Proton sodium antiport | H+ [c0sr] + Na+ [extracellular space] ⇌ H+ [extracellular space] + Na+ [c0sr] | several | - | fig|6666666.1104745.peg.1549 or ((fig|6666666.1104745.peg.1549) and unknown gene) | -
rxn10121_c0sr: Nitrate reductase (Menaquinol-8) | Nitrate [c0sr] + 2 H+ [c0sr] + Menaquinol 8 [c0sr] ⇌ H2O [c0sr] + 2 H+ [extracellular space] + Nitrite [c0sr] + Menaquinone 8 [c0sr] | several | - | (fig|6666666.1104745.peg.1563) and (fig|6666666.1104745.peg.1562) and (fig|6666666.1104745.peg.1565) and (fig|6666666.1104745.peg.1564) | -
rxn10474_c0sr: cobalt transport in/out via permease (no H+) | Co2+ [c0sr] ⇌ Co2+ [extracellular space] | several | - | fig|6666666.1104745.peg.1431 | -
rxn10474_c0pr: cobalt transport in/out via permease (no H+) | Co2+ [extracellular space] ⇌ Co2+ [c0pr] | several | - | unknown gene | -
rxn10120_c0sr: Nitrate reductase (Ubiquinol-8) | 2 H+ [c0sr] + Nitrate [c0sr] + Ubiquinol-8 [c0sr] → H2O [c0sr] + 2 H+ [extracellular space] + Nitrite [c0sr] + Ubiquinone-8 [c0sr] | several | 1.7.99.4 | (fig|6666666.1104745.peg.1565) and (fig|6666666.1104745.peg.1562) and (fig|6666666.1104745.peg.1563) and (fig|6666666.1104745.peg.1564) | -
rxn05613_c0sr: L-methionine S-oxide transport via ABC system | L-Methionine S-oxide [extracellular space] + H2O [c0sr] + ATP [c0sr] → ADP [c0sr] + Phosphate [c0sr] + H+ [c0sr] + L-Methionine S-oxide [c0sr] | several | - | (fig|6666666.1104745.peg.1769 or fig|6666666.1104745.peg.1313) and (fig|6666666.1104745.peg.1770 or fig|6666666.1104745.peg.1311) and unknown gene | -
rxn05493_c0sr: Transport of a ketoglutarate extracellular | 2-Oxoglutarate [extracellular space] + H+ [extracellular space] ⇌ 2-Oxoglutarate [c0sr] + H+ [c0sr] | several | 2.A.1.6.- | fig|6666666.1104745.peg.1792 | -
rxn10343_c0sr: Mercury (Hg+2) ABC transporter | Hg2+ [c0sr] + H2O [c0sr] + ATP [c0sr] → Hg2+ [extracellular space] + ADP [c0sr] + Phosphate [c0sr] + H+ [c0sr] | several | - | fig|6666666.1104745.peg.2466 or fig|6666666.1104745.peg.2805 or fig|6666666.1104745.peg.2233 or fig|6666666.1104745.peg.927 or fig|6666666.1104745.peg.1025 or fig|6666666.1104745.peg.2806 | -
rxn10343_c0pr: Mercury (Hg+2) ABC transporter | Hg2+ [c0pr] + H2O [c0pr] + ATP [c0pr] ⇌ ADP [c0pr] + Phosphate [c0pr] + H+ [c0pr] + Hg2+ [extracellular space] | several | - | fig|6666666.670881.peg.670 or fig|6666666.670881.peg.260 | -
rxn05226_c0sr: D glucose transport via PEP Pyr PTS | D-Glucose [extracellular space] + Phosphoenolpyruvate [c0sr] → Pyruvate [c0sr] + D-glucose-6-phosphate [c0sr] | several | - | unknown genes and (fig|6666666.1104745.peg.1798) and unknown gene | - Closed in the default model.
rxn10806_c0sr: cytochrome oxidase bd (menaquinol-8: 2 protons) | 0.5 O2 [c0sr] + 2 H+ [c0sr] + Menaquinol 8 [c0sr] → H2O [c0sr] + 2 H+ [extracellular space] + Menaquinone 8 [c0sr] | several | - | fig|6666666.1104745.peg.1752 or fig|6666666.1104745.peg.1751 or fig|6666666.1104745.peg.1578 | -
rxn05201_c0sr: Hypoxanthine ion-coupled transport | HYXN [extracellular space] + H+ [extracellular space] ⇌ H+ [c0sr] + HYXN [c0sr] | several | - | fig|6666666.1104745.peg.1508 or fig|6666666.1104745.peg.1926 | -
rxn05176_c0sr: thiosulfate transport via ABC system | H2S2O3 [extracellular space] + H2O [c0sr] + ATP [c0sr] → ADP [c0sr] + Phosphate [c0sr] + H+ [c0sr] + H2S2O3 [c0sr] | several | 3.6.3.25, 7.3.2.d | fig|6666666.1104745.peg.1306 or fig|6666666.1104745.peg.1301 | -
rxn05301_c0sr: TYRt6 | L-Tyrosine [extracellular space] + H+ [extracellular space] ⇌ H+ [c0sr] + L-Tyrosine [c0sr] | several | 2.A.3.1.- | fig|6666666.1104745.peg.2698 | -
rxn05223_c0sr: Biotin ABC transporter | BIOT [extracellular space] + H2O [c0sr] + ATP [c0sr] → ADP [c0sr] + Phosphate [c0sr] + H+ [c0sr] + BIOT [c0sr] | several | - | fig|6666666.1104745.peg.981 or fig|6666666.1104745.peg.2445 | -
rxn05596_c0sr: potassium transport out via proton antiport | H+ [extracellular space] + K+ [c0sr] ⇌ H+ [c0sr] + K+ [extracellular space] | several | 2.A.37.-.- | fig|6666666.1104745.peg.1418 | -
rxn05468_c0sr: O2 transport via diffusion | O2 [extracellular space] → O2 [c0sr] | several | - | unknown gene | - Closed in the default model.
rxn05187_c0sr: Vitamin ABC transport | Vitamin B12 [extracellular space] + H2O [c0sr] + ATP [c0sr] → Vitamin B12 [c0sr] + ADP [c0sr] + Phosphate [c0sr] + H+ [c0sr] | several | - | unknown genes and (fig|6666666.1104745.peg.2416) | -
rxn05197_c0sr: Uracil permease | Uracil [extracellular space] + H+ [extracellular space] ⇌ H+ [c0sr] + Uracil [c0sr] | several | 2.A.40.-.- | fig|6666666.1104745.peg.2555 | -
rxn05206_c0sr: Potassium uptake | K+ [extracellular space] ⇌ K+ [c0sr] | several | 1.A.1.-.- | fig|6666666.1104745.peg.2580 | -